Fatty acid biosynthesis in Ruminococcus sp. CAG:563
Subsystem of 1262961.0 (lanl/friendlyNets), a genome-scale metabolic model of Ruminococcus sp. CAG:563. It holds 3 reactions and 8 genes.
The model file names no subsystems; reactions are grouped by the subsystem or pathway that their identifiers have in BiGG, VMH, KEGG or MetaCyc, so a group may be only a fragment of its pathway.

1. Malonyl-CoA:[acyl-carrier-protein] S-malonyltransferase, EC 2.3.1.39, 2.3.1.85, 2.3.1.86
   Malonyl-CoA + H+ + ACP <=> Malonyl-acyl-carrierprotein- + CoA  (cytosol)
   Genes: CDA89794.1

2. Palmitate:CoA ligase (AMP-forming), EC 6.2.1.3
   ATP + CoA + Palmitate => Palmitoyl-CoA + PPi + AMP + H+  (cytosol)
   Genes: CDA89464.1 or CDA90383.1 or CDA90273.1 or CDA92413.1 or CDA91635.1 or CDA89885.1 or CDA90962.1

3. acetyl-CoA:[acyl-carrier-protein] S-acetyltransferase, EC 2.3.1.179, 2.3.1.180, 2.3.1.38
   Acetyl-CoA + ACP <=> Acetyl-ACP + CoA  (cytosol)
   Genes: CDA89794.1